One subsystem of AGORA2 Campylobacter jejuni subsp jejuni LMG 23211, a genome-scale metabolic model of Campylobacter jejuni subsp jejuni LMG 23211, version 2.01: 17 reactions and 7 genes.

1. 8-amino-7-oxononanoate synthase, EC 2.3.1.47
   L-alanine + H+ + Pimeloyl-CoA <=> 8-Amino-7-oxononanoate + CO2 + CoA  (cytosol)

2. adenosylmethionine-8-amino-7-oxononanoate transaminase, EC 2.6.1.62
   8-Amino-7-oxononanoate + S-Adenosyl-L-methionine <=> S-Adenosyl-4-methylthio-2-oxobutanoate + 7,8-Diaminononanoate  (cytosol)
   Genes: 889238.3.494.peg

3. dethiobiotin synthase, EC 6.3.3.3
   ATP + CO2 + 7,8-Diaminononanoate => ADP + Dethiobiotin + 3 H+ + phosphate  (cytosol)
   Genes: 889238.3.495.peg

4. Biotin synthase, EC 2.8.1.6
   S-Adenosyl-L-methionine + Dethiobiotin + Sulfur => Biotin + 5-Deoxyadenosine + H+ + L-methionine  (cytosol)
   Genes: 889238.3.835.peg

5. Biotin sulfoxide reductase, EC 1.-.-.-
   d-biotin d-sulfoxide + H+ + NADH => Biotin + H2O + NAD+  (cytosol)
   Genes: CJE96_RS06370

6. Biotin sulfoxide reductase, EC 1.-.-.-
   d-biotin d-sulfoxide + H+ + NADPH => Biotin + H2O + NADP+  (cytosol)
   Genes: CJE96_RS06370

7. biotin-carboxyl-carrier-protein:carbon-dioxide ligase (ADP-forming)
   Holocarboxylase (biotin covalent bound to Lys residue of apoC) + ATP + Bicarbonate => ADP + Carboxybiotin-carboxyl-carrier protein + H+ + phosphate  (cytosol)
   Genes: unknown genes and CJE96_RS03880 and CJE96_RS03885

8. Malonyl-CoA methyltransferase BioC, EC 2.1.1.197
   S-Adenosyl-L-methionine + Malonyl-CoA => S-Adenosyl-L-homocysteine + Malonyl-CoA methyl ester  (cytosol)

9. Malonyl-CoA condensation catalyzed by FabH
   H+ + Malonyl-[acyl-carrier protein] + Malonyl-CoA methyl ester => 3-ketoglutaryl-ACP methyl ester + CO2 + CoA  (cytosol)

10. 3-ketoacyl-ACP-reductase (FabG)
   3-ketoglutaryl-ACP methyl ester + H+ + NADPH => 3-hydroxyglutaryl-ACP methyl ester + NADP+  (cytosol)

11. 3-hydroxyacyl-ACP-dehydratase (FabZ)
   3-hydroxyglutaryl-ACP methyl ester => Enoylglutaryl-ACP methyl ester + H2O  (cytosol)

12. Enoyl-ACP-reductase (FabI)
   Enoylglutaryl-ACP methyl ester + H+ + NADPH => Glutaryl-ACP methyl ester + NADP+  (cytosol)

13. Glutaryl-ACP condensation catalyzed by FabB or FabF
   Glutaryl-ACP methyl ester + H+ + Malonyl-[acyl-carrier protein] => 3-ketopimeloyl-ACP methyl ester + acyl carrier protein + CO2  (cytosol)

14. 3-ketoacyl-ACP-reductase (FabG)
   3-ketopimeloyl-ACP methyl ester + H+ + NADPH => 3-hydroxypimeloyl-ACP methyl ester + NADP+  (cytosol)

15. 3-hydroxyacyl-ACP-dehydratase (FabZ)
   3-hydroxypimeloyl-ACP methyl ester => Enoylpimeloyl-ACP methyl ester + H2O  (cytosol)

16. Enoyl-ACP-reductase (FabI)
   Enoylpimeloyl-ACP methyl ester + H+ + NADPH => NADP+ + Pimeloyl-ACP methyl ester  (cytosol)

17. Cleavage of ester from pimeloyl-ACP methyl ester (BioH), EC 3.1.1.85
   H2O + Pimeloyl-ACP methyl ester => H+ + methanol + Pimeloyl-ACP  (cytosol)
   Genes: 889238.3.492_7.peg

Subsystem: Biotin metabolism